Purine metabolism in Lacticaseibacillus rhamnosus
Subsystem of Lactobacillus rhamnosus strain 541_LRHA (Tjmoutinho/Lactobacillus), a genome-scale metabolic model of Lacticaseibacillus rhamnosus. It holds 52 reactions and 39 genes.
The model file names no subsystems; reactions are grouped by the subsystem or pathway that their identifiers have in BiGG, VMH, KEGG or MetaCyc, so a group may be only a fragment of its pathway.

1. ATP phosphohydrolase (protein-secreting), EC 3.6.1.15, 3.6.1.3, 3.6.1.5
   H2O + ATP => ADP + Phosphate + H+  (cytosol)
   Genes: 47715__SBML_DOTkSBML_DOT__peg_._2582 or 47715__SBML_DOTkSBML_DOT__peg_._2708

2. guanosine-3',5'-bis(diphosphate) 3'-diphosphohydrolase, EC 3.1.7.2
   H2O + Guanosine 3',5'-bis(diphosphate) => PPi + GDP  (cytosol)
   Genes: 47715__SBML_DOTkSBML_DOT__peg_._2147

3. ATP:AMP phosphotransferase, EC 2.7.4.3
   ATP + AMP + H+ <=> 2 ADP  (cytosol)
   Genes: 47715__SBML_DOTkSBML_DOT__peg_._336

4. 2'-Deoxyguanosine 5'-triphosphate:oxydized-thioredoxin 2'-oxidoreductase, EC 1.17.4.2
   GTP + trdrd => H2O + dGTP + trdox  (cytosol)
   Genes: 47715__SBML_DOTkSBML_DOT__peg_._1859

5. ATP:dGDP phosphotransferase, EC 2.7.4.6
   ATP + dGDP <=> ADP + dGTP  (cytosol)
   Genes: 47715__SBML_DOTkSBML_DOT__peg_._161

6. ATP:deoxyguanosine 5'-phosphotransferase, EC 2.7.1.113
   ATP + Deoxyguanosine <=> ADP + H+ + dGMP  (cytosol)
   Genes: (47715__SBML_DOTkSBML_DOT__peg_._2489 and 47715__SBML_DOTkSBML_DOT__peg_._2489) or 47715__SBML_DOTkSBML_DOT__peg_._2489

7. ATP:(d)GMP phosphotransferase, EC 2.7.4.12, 2.7.4.8
   ATP + H+ + dGMP <=> ADP + dGDP  (cytosol)
   Genes: 47715__SBML_DOTkSBML_DOT__peg_._462 or 47715__SBML_DOTkSBML_DOT__peg_._462

8. 5-phosphoribosylamine:diphosphate phospho-alpha-D-ribosyltransferase (glutamate-amidating), EC 2.4.2.14
   H2O + L-Glutamine + PRPP => PPi + L-Glutamate + H+ + 5-Phosphoribosylamine  (cytosol)
   Genes: 47715__SBML_DOTkSBML_DOT__peg_._2728 or 47715__SBML_DOTkSBML_DOT__peg_._645

9. 5-Phospho-D-ribosylamine:glycine ligase (ADP-forming), EC 6.3.4.13
   ATP + Glycine + 5-Phosphoribosylamine => ADP + Phosphate + H+ + GAR  (cytosol)
   Genes: 47715__SBML_DOTkSBML_DOT__peg_._2732

10. 10-Formyltetrahydrofolate:5'-phosphoribosylglycinamide formyltransferase, EC 2.1.2.2
   10-Formyltetrahydrofolate + GAR <=> H+ + Tetrahydrofolate + N-Formyl-GAR  (cytosol)
   Genes: 47715__SBML_DOTkSBML_DOT__peg_._2730 or 47715__SBML_DOTkSBML_DOT__peg_._2730

11. 10-Formyltetrahydrofolate:5'-phosphoribosyl-5-amino-4-imidazolecarboxamide formyltransferase, EC 2.1.2.3
   10-Formyltetrahydrofolate + AICAR <=> Tetrahydrofolate + FAICAR  (cytosol)
   Genes: 47715__SBML_DOTkSBML_DOT__peg_._2731 and 47715__SBML_DOTkSBML_DOT__peg_._2731

12. IMP 1,2-hydrolase (decyclizing), EC 2.1.2.3, 3.5.4.10
   H2O + IMP <=> FAICAR  (cytosol)
   Genes: 47715__SBML_DOTkSBML_DOT__peg_._2731 and 47715__SBML_DOTkSBML_DOT__peg_._2731

13. 5'-Phosphoribosylformylglycinamide:L-glutamine amido-ligase (ADP-forming), EC 6.3.5.3
   H2O + ATP + L-Glutamine + N-Formyl-GAR => ADP + Phosphate + L-Glutamate + H+ + 5'-Phosphoribosylformylglycinamidine  (cytosol)
   Genes: 47715__SBML_DOTkSBML_DOT__peg_._2725 and 47715__SBML_DOTkSBML_DOT__peg_._2726 and 47715__SBML_DOTkSBML_DOT__peg_._2727

14. 2-(Formamido)-N1-(5-phosphoribosyl)acetamidine cyclo-ligase (ADP-forming), EC 6.3.3.1
   ATP + 5'-Phosphoribosylformylglycinamidine <=> ADP + Phosphate + H+ + AIR  (cytosol)
   Genes: 47715__SBML_DOTkSBML_DOT__peg_._2729 or 47715__SBML_DOTkSBML_DOT__peg_._2729

15. ATP:GDP phosphotransferase, EC 2.7.4.6
   ATP + GDP <=> ADP + GTP  (cytosol)
   Genes: 47715__SBML_DOTkSBML_DOT__peg_._161

16. guanosine:phosphate alpha-D-ribosyltransferase, EC 2.4.2.1, 2.4.2.15
   Phosphate + Guanosine <=> Guanine + Ribose 1-phosphate  (cytosol)
   Genes: 47715__SBML_DOTkSBML_DOT__peg_._28

17. GMP:diphosphate 5-phospho-alpha-D-ribosyltransferase, EC 2.4.2.22, 2.4.2.7, 2.4.2.8
   PRPP + Guanine => PPi + H+ + GMP  (cytosol)
   Genes: 47715__SBML_DOTkSBML_DOT__peg_._2199

18. inosine-5'-phosphate:NADP+ oxidoreductase (aminating), EC 1.6.6.8, 1.7.1.7
   NADPH + 2 H+ + GMP => NADP + NH3 + IMP  (cytosol)
   Genes: 47715__SBML_DOTkSBML_DOT__peg_._1012

19. IMP:L-aspartate ligase (GDP-forming), EC 6.3.4.4
   GTP + L-Aspartate + IMP => Phosphate + GDP + 2 H+ + Adenylosuccinate  (cytosol)
   Genes: 47715__SBML_DOTkSBML_DOT__peg_._1850

20. N6-(1,2-dicarboxyethyl)AMP AMP-lyase (fumarate-forming), EC 4.3.2.2
   Adenylosuccinate <=> AMP + Fumarate  (cytosol)
   Genes: 47715__SBML_DOTkSBML_DOT__peg_._770 or 47715__SBML_DOTkSBML_DOT__peg_._770

21. 1-(5'-Phosphoribosyl)-5-amino-4-(N-succinocarboxamide)-imidazole AMP-lyase, EC 4.3.2.2
   SAICAR <=> H+ + Fumarate + AICAR  (cytosol)
   Genes: 47715__SBML_DOTkSBML_DOT__peg_._770 or 47715__SBML_DOTkSBML_DOT__peg_._770

22. IMP:NAD+ oxidoreductase, EC 1.1.1.205
   H2O + NAD + IMP <=> NADH + H+ + XMP  (cytosol)
   Genes: 47715__SBML_DOTkSBML_DOT__peg_._235

23. ATP:GMP phosphotransferase, EC 2.7.4.8
   ATP + H+ + GMP <=> ADP + GDP  (cytosol)
   Genes: 47715__SBML_DOTkSBML_DOT__peg_._462 or 47715__SBML_DOTkSBML_DOT__peg_._462

24. Deoxyguanosine:orthophosphate ribosyltransferase, EC 2.4.2.1, 2.4.2.4
   Phosphate + Deoxyguanosine <=> Guanine + deoxyribose-1-phosphate  (cytosol)
   Genes: 47715__SBML_DOTkSBML_DOT__peg_._28

25. Guanine aminohydrolase, EC 3.5.4.3
   H2O + H+ + Guanine => NH3 + XAN  (cytosol)
   Genes: 47715__SBML_DOTkSBML_DOT__peg_._784 or 47715__SBML_DOTkSBML_DOT__peg_._1606

26. XMP:pyrophosphate phosphoribosyltransferase, EC 2.4.2.22, 2.4.2.8
   PRPP + XAN => PPi + H+ + XMP  (cytosol)
   Genes: 47715__SBML_DOTkSBML_DOT__peg_._2199 or 47715__SBML_DOTkSBML_DOT__peg_._767

27. Xanthosine:orthophosphate ribosyltransferase, EC 2.4.2.-, 2.4.2.1
   Phosphate + Xanthosine <=> XAN + Ribose 1-phosphate  (cytosol)
   Genes: 47715__SBML_DOTkSBML_DOT__peg_._28

28. inosine:phosphate alpha-D-ribosyltransferase, EC 2.4.2.1, 2.4.2.15
   Phosphate + Inosine <=> HYXN + Ribose 1-phosphate  (cytosol)
   Genes: 47715__SBML_DOTkSBML_DOT__peg_._28

29. IMP:diphosphate phospho-D-ribosyltransferase, EC 2.4.2.8
   PRPP + HYXN => PPi + H+ + IMP  (cytosol)
   Genes: 47715__SBML_DOTkSBML_DOT__peg_._2199

30. Deoxyinosine:orthophosphate ribosyltransferase, EC 2.4.2.1, 2.4.2.4
   Phosphate + Deoxyinosine <=> HYXN + deoxyribose-1-phosphate  (cytosol)
   Genes: 47715__SBML_DOTkSBML_DOT__peg_._28

31. Deoxyadenosine:orthophosphate ribosyltransferase, EC 2.4.2.1
   Phosphate + Deoxyadenosine <=> Adenine + deoxyribose-1-phosphate  (cytosol)
   Genes: 47715__SBML_DOTkSBML_DOT__peg_._28

32. AMP:diphosphate phospho-D-ribosyltransferase, EC 2.4.2.7, 2.4.2.8
   PRPP + Adenine => PPi + AMP + H+  (cytosol)
   Genes: 47715__SBML_DOTkSBML_DOT__peg_._539

33. Adenosine:phosphate alpha-D-ribosyltransferase, EC 2.4.2.1
   Phosphate + Adenosine <=> Adenine + Ribose 1-phosphate  (cytosol)
   Genes: 47715__SBML_DOTkSBML_DOT__peg_._28

34. urate-3-ribonucleoside:phosphate D-ribosyltransferase, EC 2.4.2.16
   Phosphate + Urate-3-ribonucleoside <=> Urate + Ribose 1-phosphate  (cytosol)
   Genes: 47715__SBML_DOTkSBML_DOT__peg_._1605

35. 1-(5-Phosphoribosyl)-5-amino-4-carboxyimidazole:L-aspartate ligase (ADP-forming), EC 6.3.2.6
   ATP + L-Aspartate + 5'-Phosphoribosyl-4-carboxy-5-aminoimidazole => ADP + Phosphate + H+ + SAICAR  (cytosol)
   Genes: 47715__SBML_DOTkSBML_DOT__peg_._2724 or 47715__SBML_DOTkSBML_DOT__peg_._2729

36. ATP:IDP phosphotransferase, EC 2.7.4.6
   ATP + IDP <=> ADP + ITP  (cytosol)
   Genes: 47715__SBML_DOTkSBML_DOT__peg_._161

37. ADPribose ribophosphohydrolase, EC 3.6.1.-, 3.6.1.13, 3.6.1.21
   H2O + ADPribose => AMP + 2 H+ + ribose-5-phosphate  (cytosol)
   Genes: 47715__SBML_DOTkSBML_DOT__peg_._1485 or 47715__SBML_DOTkSBML_DOT__peg_._413

38. ATP:deoxyadenosine 5'-phosphotransferase, EC 2.7.1.76
   ATP + Deoxyadenosine <=> ADP + H+ + dAMP  (cytosol)
   Genes: 47715__SBML_DOTkSBML_DOT__peg_._2489 and 47715__SBML_DOTkSBML_DOT__peg_._2489

39. ATP:dAMP phosphotransferase, EC 2.7.4.11, 2.7.4.3
   ATP + H+ + dAMP <=> ADP + dADP  (cytosol)
   Genes: 47715__SBML_DOTkSBML_DOT__peg_._336

40. ATP:dADP phosphotransferase, EC 2.7.4.6
   ATP + dADP <=> ADP + dATP  (cytosol)
   Genes: 47715__SBML_DOTkSBML_DOT__peg_._161

41. 2'-Deoxyadenosine 5'-diphosphate:oxidized-thioredoxin 2'-oxidoreductase, EC 1.17.4.1
   ADP + trdrd => H2O + dADP + trdox  (cytosol)
   Genes: 47715__SBML_DOTkSBML_DOT__peg_._171 and 47715__SBML_DOTkSBML_DOT__peg_._2082 and 47715__SBML_DOTkSBML_DOT__peg_._2083

42. ATP:GTP 3'-diphosphotransferase, EC 2.7.6.5
   ATP + GTP <=> AMP + 2 H+ + Guanosine 5'-triphosphate,3'-diphosphate  (cytosol)
   Genes: 47715__SBML_DOTkSBML_DOT__peg_._2147 or 47715__SBML_DOTkSBML_DOT__peg_._1003

43. ATP diphosphate-lyase (cyclizing; 3',5'-cyclic-AMP-forming), EC 4.6.1.1
   ATP => PPi + H+ + cAMP  (cytosol)
   Genes: 47715__SBML_DOTkSBML_DOT__peg_._1002 or 47715__SBML_DOTkSBML_DOT__peg_._1002

44. 2',3'-Cyclic AMP 3'-nucleotidohydrolase, EC 3.1.4.16
   H2O + 2',3'-Cyclic AMP => H+ + 3'-AMP  (cytosol)
   Genes: 47715__SBML_DOTkSBML_DOT__peg_._2020

45. 2',3'-Cyclic GMP 3'-nucleotidohydrolase, EC 3.1.4.16
   H2O + 2',3'-Cyclic GMP => H+ + Gp  (cytosol)
   Genes: 47715__SBML_DOTkSBML_DOT__peg_._2020

46. ATP:adenosine 5'-phosphotransferase, EC 2.7.1.20, 2.7.1.74
   ATP + Adenosine <=> ADP + AMP + H+  (cytosol)
   Genes: 47715__SBML_DOTkSBML_DOT__peg_._2536

47. 2'-Deoxyguanosine 5'-diphosphate:oxidized-thioredoxin 2'-oxidoreductase, EC 1.17.4.1
   GDP + trdrd => H2O + dGDP + trdox  (cytosol)
   Genes: 47715__SBML_DOTkSBML_DOT__peg_._171 and 47715__SBML_DOTkSBML_DOT__peg_._2082 and 47715__SBML_DOTkSBML_DOT__peg_._2083

48. 5-Hydroxyisourate amidohydrolase, EC 3.5.2.17
   H2O + 5-Hydroxyisourate => H+ + 5-Hydroxy-2-oxo-4-ureido-2,5-dihydro-1H-imidazole-5-carboxylate  (cytosol)
   Genes: 47715__SBML_DOTkSBML_DOT__peg_._2457

49. rxn04457
   5-Hydroxy-2-oxo-4-ureido-2,5-dihydro-1H-imidazole-5-carboxylate => CO2 + (R)-Allantoin  (cytosol)

50. Deoxyadenosine aminohydrolase, EC 3.5.4.4
   H2O + H+ + Deoxyadenosine => NH3 + Deoxyinosine  (cytosol)
   Genes: 47715__SBML_DOTkSBML_DOT__peg_._1606

51. Adenosine aminohydrolase, EC 3.5.4.4
   H2O + H+ + Adenosine => NH3 + Inosine  (cytosol)
   Genes: 47715__SBML_DOTkSBML_DOT__peg_._1606

52. 2'-Deoxyadenosine 5'-triphosphate:oxydized-thioredoxin 2'-oxidoreductase, EC 1.17.4.2
   ATP + trdrd => H2O + dATP + trdox  (cytosol)
   Genes: 47715__SBML_DOTkSBML_DOT__peg_._1859